Phenylobacterium-zucineum (paromita98/RECONSTRUCTION-OF-GENOME-SCALE-METABOLIC-MODEL): di-trans,poly-cis-undecaprenyl phosphate biosynthesis
Organism: Phenylobacterium zucineum
9 reactions and 2 genes.

1. (2E,6E)-farnesyl-diphosphate:isopentenyl-diphosphate cistransferase (adding 8 isopentenyl units), EC 2.5.1.31
   7 Isopentenyldiphosphate + trans,trans,cis-Geranylgeranyl diphosphate => 7 H+ + 7 PPi + Bactoprenyl diphosphate  (cytosol)
   Genes: NC_011144_1_1988016_1987306

2. Undecaprenyl-diphosphate phosphohydrolase, EC 3.6.1.27
   H2O + Bactoprenyl diphosphate => 2 H+ + Phosphate + Undecaprenylphosphate  (cytosol)
   Genes: NC_011144_1_162104_162874

3. trans,trans,cis-geranylgeranyl-diphosphate:isopentenyl-diphosphate, EC 2.5.1.31
   H+ + Isopentenyldiphosphate + trans,trans,cis-Geranylgeranyl diphosphate => PPi + ditrans,dicis-Pentaprenyl diphosphate  (cytosol)
   Genes: NC_011144_1_1988016_1987306

4. ditrans,dicis-pentaprenyl-diphosphate:isopentenyl-diphosphate, EC 2.5.1.31
   Isopentenyldiphosphate + ditrans,dicis-Pentaprenyl diphosphate => H+ + PPi + ditrans,tricis-Hexaprenyl diphosphate  (cytosol)
   Genes: NC_011144_1_1988016_1987306

5. ditrans,tricis-hexaprenyl-diphosphate:isopentenyl-diphosphate, EC 2.5.1.31
   Isopentenyldiphosphate + ditrans,tricis-Hexaprenyl diphosphate => H+ + PPi + ditrans,tetracis-Heptaprenyl diphosphate  (cytosol)
   Genes: NC_011144_1_1988016_1987306

6. ditrans,tetracis-heptaprenyl-diphosphate:isopentenyl-diphosphate, EC 2.5.1.31
   Isopentenyldiphosphate + ditrans,tetracis-Heptaprenyl diphosphate => H+ + PPi + ditrans,pentacis-Octaprenyl diphosphate  (cytosol)
   Genes: NC_011144_1_1988016_1987306

7. ditrans,pentacis-octaprenyl-diphosphate:isopentenyl-diphosphate, EC 2.5.1.31
   Isopentenyldiphosphate + ditrans,pentacis-Octaprenyl diphosphate => H+ + PPi + ditrans,hexacis-Nonaprenyl diphosphate  (cytosol)
   Genes: NC_011144_1_1988016_1987306

8. ditrans,hexacis-nonaprenyl-diphosphate:isopentenyl-diphosphate, EC 2.5.1.31
   Isopentenyldiphosphate + ditrans,hexacis-Nonaprenyl diphosphate => 3 H+ + PPi + all trans Decaprenyl diphosphate  (cytosol)
   Genes: NC_011144_1_1988016_1987306

9. Di-trans-poly-cis-decaprenylcistransferase, EC 2.5.1.31
   Isopentenyldiphosphate + all trans Decaprenyl diphosphate => H+ + PPi + Bactoprenyl diphosphate  (cytosol)
   Genes: NC_011144_1_1988016_1987306

Genes: NC_011144_1_162104_162874, NC_011144_1_1988016_1987306